ecModel_batch of yeastGEM (broke-why/cell_factory_design_tutorials): Reactions with no subsystem (part 10 of 11)
Organism: an organism or community that the file does not name
2912 reactions and 975 genes.

2233. draw_prot_P38113
   37.6476 prot_pool => prot_P38113  (cytoplasm)
   Genes: ADH5

2234. draw_prot_P38115
   38.8831 prot_pool => prot_P38115  (cytoplasm)
   Genes: ARA1

2235. draw_prot_P38122
   34.4645 prot_pool => prot_P38122  (cytoplasm)
   Genes: ECM31

2236. draw_prot_P38130
   47.4818 prot_pool => prot_P38130  (cytoplasm)
   Genes: KTR3

2237. draw_prot_P38131
   54.5553 prot_pool => prot_P38131  (cytoplasm)
   Genes: KTR4

2238. draw_prot_P38137
   60.4879 prot_pool => prot_P38137  (cytoplasm)
   Genes: PCS60

2239. draw_prot_P38138
   110.265 prot_pool => prot_P38138  (cytoplasm)
   Genes: ROT2

2240. draw_prot_P38139
   43.2863 prot_pool => prot_P38139  (cytoplasm)
   Genes: LDH1

2241. draw_prot_P38143
   18.4058 prot_pool => prot_P38143  (cytoplasm)
   Genes: GPX2

2242. draw_prot_P38145
   26.1954 prot_pool => prot_P38145  (cytoplasm)
   Genes: RIB5

2243. draw_prot_P38149
   98.0697 prot_pool => prot_P38149  (cytoplasm)
   Genes: DUG2

2244. draw_prot_P38158
   68.1414 prot_pool => prot_P38158  (cytoplasm)
   Genes: MAL32

2245. draw_prot_P38169
   52.4291 prot_pool => prot_P38169  (cytoplasm)
   Genes: BNA4

2246. draw_prot_P38174
   47.5178 prot_pool => prot_P38174  (cytoplasm)
   Genes: MAP2

2247. draw_prot_P38211
   50.7581 prot_pool => prot_P38211  (cytoplasm)
   Genes: GPI18

2248. draw_prot_P38218
   19.9375 prot_pool => prot_P38218  (cytoplasm)
   Genes: POA1

2249. ADP-ribose 1''-phosphate phosphatase (EC 3.1.3.84) (EC 3.2.2.-) ([Protein ADP-ribosylglutamate] hydrolase) (No1)
   pmet_r_4157 + 1.1871e-05 prot_P38218 => phosphate + ADP-ribose  (cytoplasm)
   Genes: POA1

2250. ADP-ribose pyrophosphatase (EC 3.6.1.13) (ADP-ribose diphosphatase) (ADP-ribose phosphohydrolase) (Adenosine diphosphoribose pyrophosphatase) (ADPR-PPase) (No1)
   H2O + ADP-ribose + 7.9365e-06 prot_Q01976 => AMP + 2 H+ + D-ribofuranose 5-phosphate  (cytoplasm)
   Genes: YSA1

2251. ADP-ribose pyrophosphatase (EC 3.6.1.13) (ADP-ribose diphosphatase) (ADP-ribose phosphohydrolase) (Adenosine diphosphoribose pyrophosphatase) (ADPR-PPase) (reversible) (No1)
   AMP + 2 H+ + D-ribofuranose 5-phosphate + 3.5073e-05 prot_Q01976 => H2O + ADP-ribose  (cytoplasm)
   Genes: YSA1

2252. ADP-ribose 1''-phosphate phosphatase (EC 3.1.3.84) (EC 3.2.2.-) ([Protein ADP-ribosylglutamate] hydrolase) (reversible) (arm)
   phosphate + ADP-ribose => pmet_r_4157_REV  (cytoplasm)
   Genes: POA1 or YMR087W

2253. ADP-ribose 1''-phosphate phosphatase (EC 3.1.3.84) (EC 3.2.2.-) ([Protein ADP-ribosylglutamate] hydrolase) (reversible) (No1)
   1.1871e-05 prot_P38218 + pmet_r_4157_REV => H2O + ADP-D-ribose 1''-phosphate  (cytoplasm)
   Genes: POA1

2254. ADP-ribose 1''-phosphate phosphatase (EC 3.1.3.84) (EC 3.2.2.-) ([Protein ADP-ribosylglutamate] hydrolase) (arm)
   H2O + ADP-D-ribose 1''-phosphate => pmet_r_4157  (cytoplasm)
   Genes: POA1 or YMR087W

2255. ADP-ribose 1''-phosphate phosphatase (EC 3.1.3.84) (EC 3.2.2.-) ([Protein ADP-ribosylglutamate] hydrolase) (No2)
   pmet_r_4157 + 0.0099206 prot_Q04299 => phosphate + ADP-ribose  (cytoplasm)
   Genes: YMR087W

2256. ADP-ribose 1''-phosphate phosphatase (EC 3.1.3.84) (EC 3.2.2.-) ([Protein ADP-ribosylglutamate] hydrolase) (reversible) (No2)
   0.0099206 prot_Q04299 + pmet_r_4157_REV => H2O + ADP-D-ribose 1''-phosphate  (cytoplasm)
   Genes: YMR087W

2257. draw_prot_P38221
   51.8222 prot_pool => prot_P38221  (cytoplasm)
   Genes: CDS1

2258. draw_prot_P38226
   45.5146 prot_pool => prot_P38226  (cytoplasm)
   Genes: CST26

2259. draw_prot_P38230
   37.0181 prot_pool => prot_P38230  (cytoplasm)
   Genes: ZTA1

2260. draw_prot_P38242
   27.0349 prot_pool => prot_P38242  (cytoplasm)
   Genes: ALG14

2261. draw_prot_P38286
   38.7077 prot_pool => prot_P38286  (cytoplasm)
   Genes: IFA38

2262. draw_prot_P38287
   44.3814 prot_pool => prot_P38287  (cytoplasm)
   Genes: CSH1

2263. draw_prot_P38298
   36.4192 prot_pool => prot_P38298  (cytoplasm)
   Genes: YPC1

2264. draw_prot_P38342
   35.9721 prot_pool => prot_P38342  (cytoplasm)
   Genes: TSC10

2265. draw_prot_P38360
   131.874 prot_pool => prot_P38360  (cytoplasm)
   Genes: PCA1

2266. draw_prot_P38426
   118.834 prot_pool => prot_P38426  (cytoplasm)
   Genes: TPS3

2267. draw_prot_P38427
   123.017 prot_pool => prot_P38427  (cytoplasm)
   Genes: TSL1

2268. draw_prot_P38604
   83.4594 prot_pool => prot_P38604  (cytoplasm)
   Genes: ERG7

2269. lanosterol synthase (No1)
   (S)-2,3-epoxysqualene + 6.8144e-05 prot_P38604 => lanosterol  (cytoplasm)
   Genes: ERG7

2270. draw_prot_P38620
   34.7647 prot_pool => prot_P38620  (cytoplasm)
   Genes: PRS2

2271. draw_prot_P38625
   58.4815 prot_pool => prot_P38625  (cytoplasm)
   Genes: GUA1

2272. draw_prot_P38626
   31.4936 prot_pool => prot_P38626  (cytoplasm)
   Genes: CBR1

2273. draw_prot_P38627
   64.5099 prot_pool => prot_P38627  (cytoplasm)
   Genes: URA8

2274. draw_prot_P38628
   62.066 prot_pool => prot_P38628  (cytoplasm)
   Genes: PCM1

2275. draw_prot_P38631
   214.849 prot_pool => prot_P38631  (cytoplasm)
   Genes: FKS1

2276. draw_prot_P38635
   38.5814 prot_pool => prot_P38635  (cytoplasm)
   Genes: HIS2

2277. draw_prot_P38689
   35.1235 prot_pool => prot_P38689  (cytoplasm)
   Genes: PRS3

2278. draw_prot_P38693
   52.699 prot_pool => prot_P38693  (cytoplasm)
   Genes: PHO12

2279. draw_prot_P38697
   56.5294 prot_pool => prot_P38697  (cytoplasm)
   Genes: IMD2

2280. draw_prot_P38698
   45.0509 prot_pool => prot_P38698  (cytoplasm)
   Genes: PPX1

2281. draw_prot_P38703
   48.4539 prot_pool => prot_P38703  (cytoplasm)
   Genes: LAG1

2282. draw_prot_P38705
   50.3895 prot_pool => prot_P38705  (cytoplasm)
   Genes: DIA4

2283. draw_prot_P38707
   62.2061 prot_pool => prot_P38707  (cytoplasm)
   Genes: DED81

2284. draw_prot_P38708
   77.3853 prot_pool => prot_P38708  (cytoplasm)
   Genes: YHR020W

2285. draw_prot_P38709
   55.9996 prot_pool => prot_P38709  (cytoplasm)
   Genes: YHL012W

2286. draw_prot_P38710
   32.8228 prot_pool => prot_P38710  (cytoplasm)
   Genes: INM1

2287. draw_prot_P38714
   73.6933 prot_pool => prot_P38714  (cytoplasm)
   Genes: MSR1

2288. draw_prot_P38715
   37.1183 prot_pool => prot_P38715  (cytoplasm)
   Genes: GRE3

2289. arabinose reductase (No1)
   H+ + L-arabinose + NADPH + 1.0443e-06 prot_P38715 => L-arabinitol + NADP(+)  (cytoplasm)
   Genes: GRE3

2290. L-arabinitol:NAD+ 4-oxidoreductase (L-xylulose-forming)
   L-arabinitol + NAD => H+ + NADH + L-xylulose  (cytoplasm)

2291. xylose reductase (No1)
   D-xylose + H+ + NADPH + 0.00098155 prot_P38715 => NADP(+) + xylitol  (cytoplasm)
   Genes: GRE3

2292. draw_prot_P38720
   53.5427 prot_pool => prot_P38720  (cytoplasm)
   Genes: GND1

2293. draw_prot_P38744
   14.026 prot_pool => prot_P38744  (cytoplasm)
   Genes: YHL018W

2294. draw_prot_P38773
   27.1647 prot_pool => prot_P38773  (cytoplasm)
   Genes: DOG2

2295. 2-Deoxy-D-glucose 6-phosphate phosphohydrolase (No1)
   pmet_r_4191 + 3.3347e-07 prot_P38773 => phosphate + 2-deoxy-D-glucose  (cytoplasm)
   Genes: DOG2

2296. 2-Deoxy-D-glucose 6-phosphate phosphohydrolase (reversible) (arm)
   phosphate + 2-deoxy-D-glucose => pmet_r_4191_REV  (cytoplasm)
   Genes: DOG2 or DOG1

2297. 2-Deoxy-D-glucose 6-phosphate phosphohydrolase (reversible) (No1)
   3.3347e-07 prot_P38773 + pmet_r_4191_REV => H2O + 2-deoxy-D-glucose 6-phosphate  (cytoplasm)
   Genes: DOG2

2298. 2-Deoxy-D-glucose 6-phosphate phosphohydrolase (arm)
   H2O + 2-deoxy-D-glucose 6-phosphate => pmet_r_4191  (cytoplasm)
   Genes: DOG2 or DOG1

2299. 2-Deoxy-D-glucose 6-phosphate phosphohydrolase (No2)
   pmet_r_4191 + 3.3347e-07 prot_P38774 => phosphate + 2-deoxy-D-glucose  (cytoplasm)
   Genes: DOG1

2300. 2-Deoxy-D-glucose 6-phosphate phosphohydrolase (reversible) (No2)
   3.3347e-07 prot_P38774 + pmet_r_4191_REV => H2O + 2-deoxy-D-glucose 6-phosphate  (cytoplasm)
   Genes: DOG1

2301. draw_prot_P38774
   27.0995 prot_pool => prot_P38774  (cytoplasm)
   Genes: DOG1

2302. draw_prot_P38787
   42.8208 prot_pool => prot_P38787  (cytoplasm)
   Genes: PAN5

2303. 2-dehydropantoate 2-reductase (No1)
   2-dehydropantoate + H+ + NADPH + 1.1111e-05 prot_P38787 => (R)-pantoate + NADP(+)  (cytoplasm)
   Genes: PAN5

2304. draw_prot_P38790
   33.0548 prot_pool => prot_P38790  (cytoplasm)
   Genes: HTD2

2305. draw_prot_P38791
   42.8918 prot_pool => prot_P38791  (cytoplasm)
   Genes: DYS1

2306. draw_prot_P38795
   80.6851 prot_pool => prot_P38795  (cytoplasm)
   Genes: QNS1

2307. NAD synthase (No1)
   ATP [nucleus] + deamido-NAD(+) [nucleus] + H2O [nucleus] + L-glutamine [nucleus] + 4.3403e-05 prot_P38795 [cytoplasm] => AMP [nucleus] + diphosphate [nucleus] + H+ [nucleus] + L-glutamate [nucleus] + NAD [nucleus]
   Genes: QNS1

2308. NAD synthase (reversible) (No1)
   AMP [nucleus] + diphosphate [nucleus] + H+ [nucleus] + L-glutamate [nucleus] + NAD [nucleus] + 4.3403e-05 prot_P38795 [cytoplasm] => ATP [nucleus] + deamido-NAD(+) [nucleus] + H2O [nucleus] + L-glutamine [nucleus]
   Genes: QNS1

2309. draw_prot_P38812
   20.9449 prot_pool => prot_P38812  (cytoplasm)
   Genes: GEP4

2310. draw_prot_P38816
   37.087 prot_pool => prot_P38816  (cytoplasm)
   Genes: TRR2

2311. draw_prot_P38818
   68.2836 prot_pool => prot_P38818  (cytoplasm)
   Genes: CTM1

2312. draw_prot_P38824
   17.3176 prot_pool => prot_P38824  (cytoplasm)
   Genes: COX23

2313. draw_prot_P38827
   123.911 prot_pool => prot_P38827  (cytoplasm)
   Genes: SET1

2314. draw_prot_P38840
   58.5271 prot_pool => prot_P38840  (cytoplasm)
   Genes: ARO9

2315. draw_prot_P38858
   27.7842 prot_pool => prot_P38858  (cytoplasm)
   Genes: SOL3

2316. draw_prot_P38891
   43.5955 prot_pool => prot_P38891  (cytoplasm)
   Genes: BAT1

2317. draw_prot_P38913
   35.5458 prot_pool => prot_P38913  (cytoplasm)
   Genes: FAD1

2318. draw_prot_P38929
   130.86 prot_pool => prot_P38929  (cytoplasm)
   Genes: PMC1

2319. draw_prot_P38954
   60.8726 prot_pool => prot_P38954  (cytoplasm)
   Genes: IPT1

2320. draw_prot_P38972
   148.904 prot_pool => prot_P38972  (cytoplasm)
   Genes: ADE6

2321. draw_prot_P38986
   41.3948 prot_pool => prot_P38986  (cytoplasm)
   Genes: ASP1

2322. draw_prot_P38992
   40.7337 prot_pool => prot_P38992  (cytoplasm)
   Genes: SUR2

2323. draw_prot_P38993
   72.3591 prot_pool => prot_P38993  (cytoplasm)
   Genes: FET3

2324. draw_prot_P38994
   89.3196 prot_pool => prot_P38994  (cytoplasm)
   Genes: MSS4

2325. draw_prot_P38995
   109.828 prot_pool => prot_P38995  (cytoplasm)
   Genes: CCC2

2326. draw_prot_P38998
   41.4645 prot_pool => prot_P38998  (cytoplasm)
   Genes: LYS1

2327. draw_prot_P38999
   48.9174 prot_pool => prot_P38999  (cytoplasm)
   Genes: LYS9

2328. draw_prot_P39002
   77.9456 prot_pool => prot_P39002  (cytoplasm)
   Genes: FAA3

2329. draw_prot_P39006
   56.5942 prot_pool => prot_P39006  (cytoplasm)
   Genes: PSD1

2330. draw_prot_P39007
   81.5281 prot_pool => prot_P39007  (cytoplasm)
   Genes: STT3

2331. draw_prot_P39104
   119.922 prot_pool => prot_P39104  (cytoplasm)
   Genes: PIK1

2332. draw_prot_P39105
   71.6666 prot_pool => prot_P39105  (cytoplasm)
   Genes: PLB1

2333. draw_prot_P39109
   171.12 prot_pool => prot_P39109  (cytoplasm)
   Genes: YCF1

2334. draw_prot_P39111
   13.461 prot_pool => prot_P39111  (cytoplasm)
   Genes: VMA7

2335. draw_prot_P39518
   83.437 prot_pool => prot_P39518  (cytoplasm)
   Genes: FAA2

2336. draw_prot_P39522
   62.8605 prot_pool => prot_P39522  (cytoplasm)
   Genes: ILV3

2337. draw_prot_P39524
   153.763 prot_pool => prot_P39524  (cytoplasm)
   Genes: DRS2

2338. draw_prot_P39525
   47.5548 prot_pool => prot_P39525  (cytoplasm)
   Genes: CEM1

2339. draw_prot_P39533
   86.5822 prot_pool => prot_P39533  (cytoplasm)
   Genes: ACO2

2340. draw_prot_P39540
   36.2334 prot_pool => prot_P39540  (cytoplasm)
   Genes: ELO1

2341. draw_prot_P39676
   44.6458 prot_pool => prot_P39676  (cytoplasm)
   Genes: YHB1

2342. nitric oxide, NADPH2:oxygen oxidoreductase (No1)
   NADH + 2 oxygen + 2 nitric oxide + 3.3467e-06 prot_P39676 => H+ + NAD + 2 nitrate  (cytoplasm)
   Genes: YHB1

2343. Flavohemoprotein (EC 1.14.12.17) (Flavohemoglobin) (Hemoglobin-like protein) (Nitric oxide dioxygenase) (NO oxygenase) (NOD) (No1)
   NADPH + 2 oxygen + 2 nitric oxide + 4.1459e-07 prot_P39676 => H+ + NADP(+) + 2 nitrate  (cytoplasm)
   Genes: YHB1

2344. draw_prot_P39683
   49.0179 prot_pool => prot_P39683  (cytoplasm)
   Genes: NPT1

2345. draw_prot_P39692
   114.827 prot_pool => prot_P39692  (cytoplasm)
   Genes: MET10

2346. draw_prot_P39708
   49.6265 prot_pool => prot_P39708  (cytoplasm)
   Genes: GDH3

2347. draw_prot_P39713
   46.0981 prot_pool => prot_P39713  (cytoplasm)
   Genes: BDH2

2348. draw_prot_P39714
   41.5815 prot_pool => prot_P39714  (cytoplasm)
   Genes: BDH1

2349. draw_prot_P39726
   18.7928 prot_pool => prot_P39726  (cytoplasm)
   Genes: GCV3

2350. draw_prot_P39730
   112.267 prot_pool => prot_P39730  (cytoplasm)
   Genes: FUN12

2351. draw_prot_P39954
   49.125 prot_pool => prot_P39954  (cytoplasm)
   Genes: SAH1

2352. draw_prot_P39965
   65.8796 prot_pool => prot_P39965  (cytoplasm)
   Genes: AIM10

2353. draw_prot_P39976
   55.2244 prot_pool => prot_P39976  (cytoplasm)
   Genes: DLD3

2354. draw_prot_P39979
   18.8141 prot_pool => prot_P39979  (cytoplasm)
   Genes: HPA3

2355. draw_prot_P39986
   135.267 prot_pool => prot_P39986  (cytoplasm)
   Genes: SPF1

2356. draw_prot_P39988
   35.5588 prot_pool => prot_P39988  (cytoplasm)
   Genes: BUD16

2357. draw_prot_P40009
   71.8513 prot_pool => prot_P40009  (cytoplasm)
   Genes: YND1

2358. nucleoside diphosphatase (No1)
   ADP + H2O + 3.5935e-06 prot_P40009 => AMP + H+ + phosphate  (cytoplasm)
   Genes: YND1

2359. nucleoside diphosphatase (No1)
   GDP + H2O + 2.6787e-06 prot_P40009 => GMP + H+ + phosphate  (cytoplasm)
   Genes: YND1

2360. nucleoside diphosphatase (No1)
   H2O + UDP + 3.4336e-06 prot_P40009 => H+ + phosphate + UMP  (cytoplasm)
   Genes: YND1

2361. draw_prot_P40011
   25.5631 prot_pool => prot_P40011  (cytoplasm)
   Genes: YER010C

2362. draw_prot_P40012
   59.7023 prot_pool => prot_P40012  (cytoplasm)
   Genes: HEM14

2363. draw_prot_P40015
   53.94 prot_pool => prot_P40015  (cytoplasm)
   Genes: ISC1

2364. draw_prot_P40017
   103.333 prot_pool => prot_P40017  (cytoplasm)
   Genes: YAT2

2365. draw_prot_P40025
   37.7185 prot_pool => prot_P40025  (cytoplasm)
   Genes: PHM8

2366. lysoPA phosphatase (16:0), cytoplasm (No1)
   H2O + 1-acyl-sn-glycerol 3-phosphate (16:0) + 3.3347e-07 prot_P40025 => phosphate + 1-monoglyceride (16:0)  (cytoplasm)
   Genes: PHM8

2367. lysoPA phosphatase (16:1), cytoplasm (No1)
   H2O + 1-acyl-sn-glycerol 3-phosphate (16:1) + 3.3347e-07 prot_P40025 => phosphate + 1-monoglyceride (16:1)  (cytoplasm)
   Genes: PHM8

2368. lysoPA phosphatase (18:0), cytoplasm (No1)
   H2O + 1-acyl-sn-glycerol 3-phosphate (18:0) + 3.3347e-07 prot_P40025 => phosphate + 1-monoglyceride (18:0)  (cytoplasm)
   Genes: PHM8

2369. lysoPA phosphatase (18:1), cytoplasm (No1)
   H2O + 1-acyl-sn-glycerol 3-phosphate (18:1) + 3.3347e-07 prot_P40025 => phosphate + 1-monoglyceride (18:1)  (cytoplasm)
   Genes: PHM8

2370. draw_prot_P40029
   21.1406 prot_pool => prot_P40029  (cytoplasm)
   Genes: MXR1

2371. draw_prot_P40047
   56.6921 prot_pool => prot_P40047  (cytoplasm)
   Genes: ALD5

2372. draw_prot_P40054
   51.1927 prot_pool => prot_P40054  (cytoplasm)
   Genes: SER3

2373. draw_prot_P40086
   54.6579 prot_pool => prot_P40086  (cytoplasm)
   Genes: COX15

2374. draw_prot_P40099
   24.0586 prot_pool => prot_P40099  (cytoplasm)
   Genes: FAU1

2375. 5-formethyltetrahydrofolate cyclo-ligase (No1)
   5-formyltetrahydrofolic acid + ATP + 0.00027778 prot_P40099 => 5,10-methenyl-THF + ADP + phosphate  (cytoplasm)
   Genes: FAU1

2376. 5-formyltetrahydrofolate:10-formyltetrahydrofolate isomerase (No1)
   5-formyltetrahydrofolic acid + ATP + H2O + 0.00027778 prot_P40099 => 10-formyl-THF + ADP + H+ + phosphate  (cytoplasm)
   Genes: FAU1

2377. draw_prot_P40106
   27.8134 prot_pool => prot_P40106  (cytoplasm)
   Genes: GPP2

2378. draw_prot_P40215
   62.7734 prot_pool => prot_P40215  (cytoplasm)
   Genes: NDE1

2379. draw_prot_P40308
   73.6118 prot_pool => prot_P40308  (cytoplasm)
   Genes: TGL3

2380. draw_prot_P40319
   39.4648 prot_pool => prot_P40319  (cytoplasm)
   Genes: ELO3

2381. draw_prot_P40345
   75.3924 prot_pool => prot_P40345  (cytoplasm)
   Genes: LRO1

2382. draw_prot_P40350
   38.3464 prot_pool => prot_P40350  (cytoplasm)
   Genes: ALG5

2383. draw_prot_P40351
   67.3842 prot_pool => prot_P40351  (cytoplasm)
   Genes: ALG8

2384. draw_prot_P40353
   61.0353 prot_pool => prot_P40353  (cytoplasm)
   Genes: ATF1

2385. draw_prot_P40360
   65.6095 prot_pool => prot_P40360  (cytoplasm)
   Genes: ARG2

2386. draw_prot_P40363
   33.9338 prot_pool => prot_P40363  (cytoplasm)
   Genes: YJL068C

2387. draw_prot_P40433
   93.4162 prot_pool => prot_P40433  (cytoplasm)
   Genes: PFK26

2388. draw_prot_P40459
   35.0319 prot_pool => prot_P40459  (cytoplasm)
   Genes: PAN6

2389. draw_prot_P40471
   32.8136 prot_pool => prot_P40471  (cytoplasm)
   Genes: AYR1

2390. draw_prot_P40495
   40.0685 prot_pool => prot_P40495  (cytoplasm)
   Genes: LYS12

2391. draw_prot_P40506
   41.8664 prot_pool => prot_P40506  (cytoplasm)
   Genes: CAB2

2392. draw_prot_P40510
   51.1878 prot_pool => prot_P40510  (cytoplasm)
   Genes: SER33

2393. draw_prot_P40527
   130.217 prot_pool => prot_P40527  (cytoplasm)
   Genes: NEO1

2394. draw_prot_P40545
   29.5562 prot_pool => prot_P40545  (cytoplasm)
   Genes: HIS6

2395. draw_prot_P40553
   24.1193 prot_pool => prot_P40553  (cytoplasm)
   Genes: DOT5

2396. draw_prot_P40559
   108.428 prot_pool => prot_P40559  (cytoplasm)
   Genes: INP51

2397. draw_prot_P40580
   28.8039 prot_pool => prot_P40580  (cytoplasm)
   Genes: IRC24

2398. draw_prot_P40581
   18.6412 prot_pool => prot_P40581  (cytoplasm)
   Genes: HYR1

2399. draw_prot_P40582
   26.7946 prot_pool => prot_P40582  (cytoplasm)
   Genes: GTT1

2400. draw_prot_P40825
   110.058 prot_pool => prot_P40825  (cytoplasm)
   Genes: ALA1

2401. draw_prot_P40857
   24.5105 prot_pool => prot_P40857  (cytoplasm)
   Genes: PHS1

2402. draw_prot_P40884
   67.556 prot_pool => prot_P40884  (cytoplasm)
   Genes: IMA5

2403. draw_prot_P40970
   63.1103 prot_pool => prot_P40970  (cytoplasm)
   Genes: LCB2

2404. draw_prot_P40975
   4.848 prot_pool => prot_P40975  (cytoplasm)
   Genes: PMP2

2405. draw_prot_P40988
   62.7913 prot_pool => prot_P40988  (cytoplasm)
   Genes: FET4

2406. draw_prot_P40989
   216.988 prot_pool => prot_P40989  (cytoplasm)
   Genes: GSC2

2407. draw_prot_P41277
   27.9465 prot_pool => prot_P41277  (cytoplasm)
   Genes: GPP1

2408. draw_prot_P41338
   41.7282 prot_pool => prot_P41338  (cytoplasm)
   Genes: ERG10

2409. draw_prot_P41734
   27.3459 prot_pool => prot_P41734  (cytoplasm)
   Genes: IAH1

2410. draw_prot_P41735
   26.0594 prot_pool => prot_P41735  (cytoplasm)
   Genes: CAT5

2411. draw_prot_P41807
   54.4152 prot_pool => prot_P41807  (cytoplasm)
   Genes: VMA13

2412. draw_prot_P41835
   58.0581 prot_pool => prot_P41835  (cytoplasm)
   Genes: THI6

2413. draw_prot_P41903
   40.2593 prot_pool => prot_P41903  (cytoplasm)
   Genes: TES1

2414. draw_prot_P41911
   49.4211 prot_pool => prot_P41911  (cytoplasm)
   Genes: GPD2

2415. draw_prot_P41921
   53.4402 prot_pool => prot_P41921  (cytoplasm)
   Genes: GLR1

2416. draw_prot_P41939
   46.5617 prot_pool => prot_P41939  (cytoplasm)
   Genes: IDP2

2417. draw_prot_P41940
   39.5654 prot_pool => prot_P41940  (cytoplasm)
   Genes: PSA1

2418. draw_prot_P42222
   47.3122 prot_pool => prot_P42222  (cytoplasm)
   Genes: ERR3

2419. draw_prot_P42826
   68.3202 prot_pool => prot_P42826  (cytoplasm)
   Genes: XKS1

2420. draw_prot_P42837
   101.745 prot_pool => prot_P42837  (cytoplasm)
   Genes: FIG4

2421. draw_prot_P42884
   41.9906 prot_pool => prot_P42884  (cytoplasm)
   Genes: AAD14

2422. draw_prot_P42941
   34.2068 prot_pool => prot_P42941  (cytoplasm)
   Genes: SER2

2423. draw_prot_P42951
   70.2161 prot_pool => prot_P42951  (cytoplasm)
   Genes: LSB6

2424. draw_prot_P43123
   53.4754 prot_pool => prot_P43123  (cytoplasm)
   Genes: QRI1

2425. draw_prot_P43544
   25.1316 prot_pool => prot_P43544  (cytoplasm)
   Genes: SNO3

2426. draw_prot_P43545
   32.0187 prot_pool => prot_P43545  (cytoplasm)
   Genes: SNZ3

2427. draw_prot_P43550
   62.134 prot_pool => prot_P43550  (cytoplasm)
   Genes: DAK2

2428. draw_prot_P43567
   41.9068 prot_pool => prot_P43567  (cytoplasm)
   Genes: AGX1

2429. draw_prot_P43577
   18.1346 prot_pool => prot_P43577  (cytoplasm)
   Genes: GNA1

2430. draw_prot_P43616
   52.8709 prot_pool => prot_P43616  (cytoplasm)
   Genes: DUG1

2431. draw_prot_P43619
   32.3646 prot_pool => prot_P43619  (cytoplasm)
   Genes: BNA6

2432. draw_prot_P43623
   36.9711 prot_pool => prot_P43623  (cytoplasm)
   Genes: IRC7

2433. draw_prot_P43635
   53.8107 prot_pool => prot_P43635  (cytoplasm)
   Genes: CIT3

2434. draw_prot_P43636
   58.0463 prot_pool => prot_P43636  (cytoplasm)
   Genes: ALG2

2435. draw_prot_P46151
   73.9409 prot_pool => prot_P46151  (cytoplasm)
   Genes: MET12

2436. draw_prot_P46367
   56.7229 prot_pool => prot_P46367  (cytoplasm)
   Genes: ALD4

2437. draw_prot_P46655
   80.8419 prot_pool => prot_P46655  (cytoplasm)
   Genes: GUS1

2438. draw_prot_P46681
   59.2677 prot_pool => prot_P46681  (cytoplasm)
   Genes: DLD2

2439. draw_prot_P46961
   32.577 prot_pool => prot_P46961  (cytoplasm)
   Genes: GPI2

2440. draw_prot_P46969
   25.9669 prot_pool => prot_P46969  (cytoplasm)
   Genes: RPE1

2441. draw_prot_P46971
   87.9652 prot_pool => prot_P46971  (cytoplasm)
   Genes: PMT4

2442. draw_prot_P46995
   84.4604 prot_pool => prot_P46995  (cytoplasm)
   Genes: SET2

2443. draw_prot_P47011
   44.5455 prot_pool => prot_P47011  (cytoplasm)
   Genes: GLG2

2444. draw_prot_P47013
   47.3713 prot_pool => prot_P47013  (cytoplasm)
   Genes: LCB3

2445. draw_prot_P47016
   34.6927 prot_pool => prot_P47016  (cytoplasm)
   Genes: NIT2

2446. draw_prot_P47026
   55.4657 prot_pool => prot_P47026  (cytoplasm)
   Genes: GWT1

2447. draw_prot_P47039
   50.0817 prot_pool => prot_P47039  (cytoplasm)
   Genes: BNA3

2448. draw_prot_P47051
   47.0028 prot_pool => prot_P47051  (cytoplasm)
   Genes: AIM22

2449. Putative lipoate-protein ligase A (EC 6.3.1.20) (Altered inheritance rate of mitochondria protein 22) (No1)
   ATP + H+ + (R)-Lipoate + 0.0020886 prot_P47051 => diphosphate + Lipoyl-AMP  (cytoplasm)
   Genes: AIM22

2450. [lipoyl-carrier protein]-L-lysine:lipoate ligase (AMP-forming) (No1)
   ATP + (R)-Lipoate + Apoprotein + 0.0020886 prot_P47051 => AMP + diphosphate + Protein N6-(lipoyl)lysine  (cytoplasm)
   Genes: AIM22

2451. draw_prot_P47052
   69.3818 prot_pool => prot_P47052  (cytoplasm)
   Genes: YJL045W

2452. draw_prot_P47081
   14.0769 prot_pool => prot_P47081  (cytoplasm)
   Genes: COX16

2453. draw_prot_P47088
   47.1657 prot_pool => prot_P47088  (cytoplasm)
   Genes: GPI14

2454. draw_prot_P47095
   27.4266 prot_pool => prot_P47095  (cytoplasm)
   Genes: MDE1

2455. draw_prot_P47096
   20.2347 prot_pool => prot_P47096  (cytoplasm)
   Genes: BNA1

2456. draw_prot_P47119
   22.0927 prot_pool => prot_P47119  (cytoplasm)
   Genes: HAM1

2457. nucleoside-triphosphate diphosphohydrolase (No1)
   H2O + ribonucleoside 5'-triphosphate + 6.1866e-07 prot_P47119 => diphosphate + H+ + ribonucleoside 5'-phosphate  (cytoplasm)
   Genes: HAM1

2458. Inosine triphosphate pyrophosphatase (ITPase) (Inosine triphosphatase) (EC 3.6.1.9) (Hydroxylaminopurine sensitivity protein 1) (Non-canonical purine NTP pyrophosphatase) (Non-standard purine NTP pyrophosphatase) (Nucleoside-triphosphate diphosphatase) (Nucleoside-triphosphate pyrophosphatase) (NTPase) (No1)
   H2O + 2'-deoxyribonucleoside 5'-triphosphate + 6.1866e-07 prot_P47119 => diphosphate + H+ + 2'-deoxyribonucleoside 5'-phosphate  (cytoplasm)
   Genes: HAM1

2459. Inosine triphosphate pyrophosphatase (ITPase) (Inosine triphosphatase) (EC 3.6.1.9) (Hydroxylaminopurine sensitivity protein 1) (Non-canonical purine NTP pyrophosphatase) (Non-standard purine NTP pyrophosphatase) (Nucleoside-triphosphate diphosphatase) (Nucleoside-triphosphate pyrophosphatase) (NTPase) (reversible) (No1)
   diphosphate + H+ + 2'-deoxyribonucleoside 5'-phosphate + 3.5162e-06 prot_P47119 => H2O + 2'-deoxyribonucleoside 5'-triphosphate  (cytoplasm)
   Genes: HAM1

2460. draw_prot_P47125
   50.7749 prot_pool => prot_P47125  (cytoplasm)
   Genes: BNA2

2461. draw_prot_P47143
   36.3719 prot_pool => prot_P47143  (cytoplasm)
   Genes: ADO1

2462. draw_prot_P47147
   80.1508 prot_pool => prot_P47147  (cytoplasm)
   Genes: YMR1

2463. draw_prot_P47164
   72.3496 prot_pool => prot_P47164  (cytoplasm)
   Genes: STR2

2464. draw_prot_P47165
   23.671 prot_pool => prot_P47165  (cytoplasm)
   Genes: XPT1

2465. draw_prot_P47169
   161.217 prot_pool => prot_P47169  (cytoplasm)
   Genes: MET5

2466. draw_prot_P47176
   41.6242 prot_pool => prot_P47176  (cytoplasm)
   Genes: BAT2

2467. draw_prot_P47177
   45.1585 prot_pool => prot_P47177  (cytoplasm)
   Genes: YJR149W

2468. draw_prot_P47180
   37.2864 prot_pool => prot_P47180  (cytoplasm)
   Genes: PGU1

2469. draw_prot_P47182
   32.57 prot_pool => prot_P47182  (cytoplasm)
   Genes: AAD10

2470. draw_prot_P47190
   86.3218 prot_pool => prot_P47190  (cytoplasm)
   Genes: PMT3

2471. draw_prot_P47771
   55.1872 prot_pool => prot_P47771  (cytoplasm)
   Genes: ALD2

2472. draw_prot_P47912
   77.2661 prot_pool => prot_P47912  (cytoplasm)
   Genes: FAA4

2473. draw_prot_P48015
   44.4685 prot_pool => prot_P48015  (cytoplasm)
   Genes: GCV1

2474. draw_prot_P48016
   136.919 prot_pool => prot_P48016  (cytoplasm)
   Genes: ATH1

2475. draw_prot_P48239
   41.3 prot_pool => prot_P48239  (cytoplasm)
   Genes: GTO1

2476. draw_prot_P48360
   56.2365 prot_pool => prot_P48360  (cytoplasm)
   Genes: ARH1

2477. draw_prot_P48445
   76.362 prot_pool => prot_P48445  (cytoplasm)
   Genes: BPL1

2478. draw_prot_P48525
   61.6027 prot_pool => prot_P48525  (cytoplasm)
   Genes: MSE1

2479. draw_prot_P48526
   115.792 prot_pool => prot_P48526  (cytoplasm)
   Genes: ISM1

2480. draw_prot_P48527
   55.2869 prot_pool => prot_P48527  (cytoplasm)
   Genes: MSY1

2481. draw_prot_P48567
   45.2728 prot_pool => prot_P48567  (cytoplasm)
   Genes: PUS4

2482. draw_prot_P48570
   47.0984 prot_pool => prot_P48570  (cytoplasm)
   Genes: LYS20

2483. draw_prot_P48836
   12.7125 prot_pool => prot_P48836  (cytoplasm)
   Genes: VMA10

2484. draw_prot_P49017
   34.6842 prot_pool => prot_P49017  (cytoplasm)
   Genes: COQ5

2485. draw_prot_P49089
   64.4697 prot_pool => prot_P49089  (cytoplasm)
   Genes: ASN1

2486. draw_prot_P49090
   64.5927 prot_pool => prot_P49090  (cytoplasm)
   Genes: ASN2

2487. draw_prot_P49095
   114.45 prot_pool => prot_P49095  (cytoplasm)
   Genes: GCV2

2488. draw_prot_P49367
   75.1499 prot_pool => prot_P49367  (cytoplasm)
   Genes: LYS4

2489. draw_prot_P49435
   20.5866 prot_pool => prot_P49435  (cytoplasm)
   Genes: APT1

2490. draw_prot_P49723
   40.0541 prot_pool => prot_P49723  (cytoplasm)
   Genes: RNR4

2491. draw_prot_P49775
   23.5415 prot_pool => prot_P49775  (cytoplasm)
   Genes: HNT2

2492. Ap4A hydrolase (reversible) (No1)
   2 ADP + 2 H+ + 0.00040404 prot_P49775 => H2O + P(1),P(4)-bis(5'-adenosyl) tetraphosphate  (cytoplasm)
   Genes: HNT2

2493. draw_prot_P49954
   32.5489 prot_pool => prot_P49954  (cytoplasm)
   Genes: NIT3

2494. draw_prot_P50076
   61.7919 prot_pool => prot_P50076  (cytoplasm)
   Genes: DIE2

2495. draw_prot_P50094
   56.3933 prot_pool => prot_P50094  (cytoplasm)
   Genes: IMD4

2496. draw_prot_P50095
   56.5842 prot_pool => prot_P50095  (cytoplasm)
   Genes: IMD3

2497. draw_prot_P50107
   37.2084 prot_pool => prot_P50107  (cytoplasm)
   Genes: GLO1

2498. draw_prot_P50113
   30.6828 prot_pool => prot_P50113  (cytoplasm)
   Genes: LYS5

2499. draw_prot_P50264
   57.8051 prot_pool => prot_P50264  (cytoplasm)
   Genes: FMS1

2500. draw_prot_P50277
   53.7081 prot_pool => prot_P50277  (cytoplasm)
   Genes: BIO3

2501. draw_prot_P50861
   18.5553 prot_pool => prot_P50861  (cytoplasm)
   Genes: RIB4

2502. draw_prot_P50942
   133.33 prot_pool => prot_P50942  (cytoplasm)
   Genes: INP52

2503. draw_prot_P51601
   27.7688 prot_pool => prot_P51601  (cytoplasm)
   Genes: FOL2

2504. GTP cyclohydrolase I (No1)
   GTP + H2O + 0.0071225 prot_P51601 => 7,8-dihydroneopterin 3'-triphosphate + formate + H+  (cytoplasm)
   Genes: FOL2

2505. dihydroneopterin triphosphate pyrophosphatase
   7,8-dihydroneopterin 3'-triphosphate + H2O => 7,8-dihydroneopterin 3'-phosphate + diphosphate + H+  (cytoplasm)

2506. dihydroneopterin monophosphate dephosphorylase (No1)
   7,8-dihydroneopterin 3'-phosphate + H2O + 7.2527e-08 prot_Q12154 => 7,8-dihydroneopterin + phosphate  (cytoplasm)
   Genes: GET3

2507. draw_prot_P52290
   53.0758 prot_pool => prot_P52290  (cytoplasm)
   Genes: DIA3

2508. draw_prot_P52489
   55.1948 prot_pool => prot_P52489  (cytoplasm)
   Genes: PYK2

2509. draw_prot_P52867
   84.7748 prot_pool => prot_P52867  (cytoplasm)
   Genes: PMT5

2510. draw_prot_P52892
   56.7692 prot_pool => prot_P52892  (cytoplasm)
   Genes: ALT2

2511. draw_prot_P52893
   66.4209 prot_pool => prot_P52893  (cytoplasm)
   Genes: ALT1

2512. draw_prot_P52910
   75.4908 prot_pool => prot_P52910  (cytoplasm)
   Genes: ACS2

2513. draw_prot_P52911
   63.5072 prot_pool => prot_P52911  (cytoplasm)
   Genes: EXG2

2514. draw_prot_P53008
   96.5057 prot_pool => prot_P53008  (cytoplasm)
   Genes: CWH41

2515. draw_prot_P53037
   130.064 prot_pool => prot_P53037  (cytoplasm)
   Genes: PSD2

2516. draw_prot_P53045
   36.4787 prot_pool => prot_P53045  (cytoplasm)
   Genes: ERG25

2517. draw_prot_P53051
   68.5907 prot_pool => prot_P53051  (cytoplasm)
   Genes: IMA1

2518. draw_prot_P53078
   31.9684 prot_pool => prot_P53078  (cytoplasm)
   Genes: SDT1

2519. draw_prot_P53090
   56.1773 prot_pool => prot_P53090  (cytoplasm)
   Genes: ARO8

2520. draw_prot_P53095
   47.8273 prot_pool => prot_P53095  (cytoplasm)
   Genes: DSD1

2521. draw_prot_P53101
   51.828 prot_pool => prot_P53101  (cytoplasm)
   Genes: STR3

2522. draw_prot_P53128
   68.5596 prot_pool => prot_P53128  (cytoplasm)
   Genes: MET13

2523. draw_prot_P53164
   43.5159 prot_pool => prot_P53164  (cytoplasm)
   Genes: NPY1

2524. draw_prot_P53167
   41.8909 prot_pool => prot_P53167  (cytoplasm)
   Genes: PUS2

2525. draw_prot_P53178
   22.6608 prot_pool => prot_P53178  (cytoplasm)
   Genes: ALG13

2526. draw_prot_P53184
   24.993 prot_pool => prot_P53184  (cytoplasm)
   Genes: PNC1

2527. draw_prot_P53199
   38.706 prot_pool => prot_P53199  (cytoplasm)
   Genes: ERG26

2528. draw_prot_P53204
   44.9087 prot_pool => prot_P53204  (cytoplasm)
   Genes: NMA2

2529. draw_prot_P53206
   42.8003 prot_pool => prot_P53206  (cytoplasm)
   Genes: MCY1

2530. draw_prot_P53223
   27.6488 prot_pool => prot_P53223  (cytoplasm)
   Genes: CAX4

2531. draw_prot_P53228
   37.2531 prot_pool => prot_P53228  (cytoplasm)
   Genes: NQM1

2532. draw_prot_P53230
   44.199 prot_pool => prot_P53230  (cytoplasm)
   Genes: TAM41

2533. draw_prot_P53239
   35.6499 prot_pool => prot_P53239  (cytoplasm)
   Genes: COX18

2534. draw_prot_P53264
   52.0442 prot_pool => prot_P53264  (cytoplasm)
   Genes: CLD1

2535. draw_prot_P53296
   61.8973 prot_pool => prot_P53296  (cytoplasm)
   Genes: ATF2

2536. draw_prot_P53306
   70.3536 prot_pool => prot_P53306  (cytoplasm)
   Genes: GPI1

2537. draw_prot_P53312
   46.9002 prot_pool => prot_P53312  (cytoplasm)
   Genes: LSC2

2538. draw_prot_P53314
   26.7313 prot_pool => prot_P53314  (cytoplasm)
   Genes: CPD1

2539. ADP-ribose 2,3-cyclic phosphodiesterase (No1)
   2',3'-cyclic AMP + H+ + H2O + 2.9551e-07 prot_P53314 => adenosine 2'-phosphate  (cytoplasm)
   Genes: CPD1

2540. alkaline phosphatase
   adenosine 2'-phosphate + H2O => adenosine + phosphate  (cytoplasm)

2541. draw_prot_P53315
   28.4474 prot_pool => prot_P53315  (cytoplasm)
   Genes: SOL4

2542. draw_prot_P53318
   53.5271 prot_pool => prot_P53318  (cytoplasm)
   Genes: COQ6

2543. draw_prot_P53319
   53.9224 prot_pool => prot_P53319  (cytoplasm)
   Genes: GND2

2544. draw_prot_P53332
   34.3061 prot_pool => prot_P53332  (cytoplasm)
   Genes: CAB4

2545. draw_prot_P53341
   68.0933 prot_pool => prot_P53341  (cytoplasm)
   Genes: MAL12

2546. draw_prot_P53598
   35.0321 prot_pool => prot_P53598  (cytoplasm)
   Genes: LSC1

2547. draw_prot_P53615
   24.8589 prot_pool => prot_P53615  (cytoplasm)
   Genes: NCE103

2548. bicarbonate formation (No1)
   carbon dioxide + H2O + 2.9551e-10 prot_P53615 => bicarbonate + H+  (cytoplasm)
   Genes: NCE103

2549. bicarbonate formation (reversible) (No1)
   bicarbonate + H+ + 2.9551e-10 prot_P53615 => carbon dioxide + H2O  (cytoplasm)
   Genes: NCE103

2550. draw_prot_P53629
   74.022 prot_pool => prot_P53629  (cytoplasm)
   Genes: ARE2

2551. draw_prot_P53630
   26.2565 prot_pool => prot_P53630  (cytoplasm)
   Genes: BIO4

2552. draw_prot_P53685
   57.7014 prot_pool => prot_P53685  (cytoplasm)
   Genes: HST1

2553. draw_prot_P53686
   39.9789 prot_pool => prot_P53686  (cytoplasm)
   Genes: HST2

2554. draw_prot_P53687
   50.5236 prot_pool => prot_P53687  (cytoplasm)
   Genes: HST3

2555. draw_prot_P53688
   41.7649 prot_pool => prot_P53688  (cytoplasm)
   Genes: HST4

2556. draw_prot_P53727
   35.3664 prot_pool => prot_P53727  (cytoplasm)
   Genes: BUD17

2557. draw_prot_P53730
   62.6717 prot_pool => prot_P53730  (cytoplasm)
   Genes: ALG12

2558. draw_prot_P53746
   82.0143 prot_pool => prot_P53746  (cytoplasm)
   Genes: FRE4

2559. Fe(II):NADP+ oxidoreductase (No4)
   pmet_r_4275 + 0.00013889 prot_P53746 => H+ + 2 iron(2+) + NADP(+)  (cytoplasm)
   Genes: FRE4

2560. draw_prot_P53753
   121.063 prot_pool => prot_P53753  (cytoplasm)
   Genes: DSE4

2561. draw_prot_P53823
   25.2077 prot_pool => prot_P53823  (cytoplasm)
   Genes: SNO2

2562. draw_prot_P53824
   32.0328 prot_pool => prot_P53824  (cytoplasm)
   Genes: SNZ2

2563. draw_prot_P53839
   38.8309 prot_pool => prot_P53839  (cytoplasm)
   Genes: GOR1

2564. draw_prot_P53848
   93.119 prot_pool => prot_P53848  (cytoplasm)
   Genes: FOL1

2565. draw_prot_P53852
   87.5291 prot_pool => prot_P53852  (cytoplasm)
   Genes: YNL247W

2566. draw_prot_P53868
   63.776 prot_pool => prot_P53868  (cytoplasm)
   Genes: ALG9

2567. draw_prot_P53871
   40.1803 prot_pool => prot_P53871  (cytoplasm)
   Genes: DUG3

2568. draw_prot_P53909
   39.6346 prot_pool => prot_P53909  (cytoplasm)
   Genes: AAH1

2569. draw_prot_P53915
   27.6892 prot_pool => prot_P53915  (cytoplasm)
   Genes: NRK1

2570. ribosylnicotinamide kinase (No1)
   ATP + nicotinamide ribose + 0.0001634 prot_P53915 => ADP + H+ + NMN  (cytoplasm)
   Genes: NRK1

2571. nicotinamide-nucleotide adenylyltransferase (arm)
   ATP + H+ + NMN => pmet_r_0783  (cytoplasm)
   Genes: POF1 or NMA1

2572. nicotinamide-nucleotide adenylyltransferase (No2)
   pmet_r_0783 + 0.00011526 prot_Q06178 => diphosphate + NAD  (cytoplasm)
   Genes: NMA1

2573. draw_prot_P53934
   45.4963 prot_pool => prot_P53934  (cytoplasm)
   Genes: YNL092W

2574. draw_prot_P53954
   63.1425 prot_pool => prot_P53954  (cytoplasm)
   Genes: ALG11

2575. draw_prot_P53961
   26.8164 prot_pool => prot_P53961  (cytoplasm)
   Genes: GPI15

2576. draw_prot_P53966
   61.7271 prot_pool => prot_P53966  (cytoplasm)
   Genes: KTR5

2577. draw_prot_P53982
   47.8558 prot_pool => prot_P53982  (cytoplasm)
   Genes: IDP3

2578. draw_prot_P54070
   52.1274 prot_pool => prot_P54070  (cytoplasm)
   Genes: KTR6

2579. draw_prot_P54113
   65.2818 prot_pool => prot_P54113  (cytoplasm)
   Genes: ADE16

2580. draw_prot_P54114
   55.3845 prot_pool => prot_P54114  (cytoplasm)
   Genes: ALD3

2581. draw_prot_P54115
   54.4134 prot_pool => prot_P54115  (cytoplasm)
   Genes: ALD6

2582. draw_prot_P54781
   61.3337 prot_pool => prot_P54781  (cytoplasm)
   Genes: ERG5

2583. draw_prot_P54783
   59.4929 prot_pool => prot_P54783  (cytoplasm)
   Genes: ALO1

2584. draw_prot_P54838
   62.2059 prot_pool => prot_P54838  (cytoplasm)
   Genes: DAK1

2585. draw_prot_P54839
   55.0128 prot_pool => prot_P54839  (cytoplasm)
   Genes: ERG13

2586. draw_prot_P54857
   37.4997 prot_pool => prot_P54857  (cytoplasm)
   Genes: TGL2

2587. draw_prot_P54861
   84.9712 prot_pool => prot_P54861  (cytoplasm)
   Genes: DNM1

2588. draw_prot_P54885
   49.7399 prot_pool => prot_P54885  (cytoplasm)
   Genes: PRO2

2589. draw_prot_P61829
   7.7594 prot_pool => prot_P61829  (cytoplasm)
   Genes: OLI1

2590. draw_prot_P62651
   8.0393 prot_pool => prot_P62651  (cytoplasm)
   Genes: ERI1

2591. draw_prot_P80210
   48.2787 prot_pool => prot_P80210  (cytoplasm)
   Genes: ADE12

2592. draw_prot_P80235
   77.7648 prot_pool => prot_P80235  (cytoplasm)
   Genes: YAT1

2593. draw_prot_P81449
   10.8753 prot_pool => prot_P81449  (cytoplasm)
   Genes: TIM11

2594. draw_prot_P81450
   6.6877 prot_pool => prot_P81450  (cytoplasm)
   Genes: ATP18

2595. draw_prot_P81451
   7.5337 prot_pool => prot_P81451  (cytoplasm)
   Genes: ATP19

2596. draw_prot_Q00055
   42.8683 prot_pool => prot_Q00055  (cytoplasm)
   Genes: GPD1

2597. draw_prot_Q00711
   70.2287 prot_pool => prot_Q00711  (cytoplasm)
   Genes: SDH1

2598. draw_prot_Q00764
   56.147 prot_pool => prot_Q00764  (cytoplasm)
   Genes: TPS1

2599. draw_prot_Q00873
   26.0759 prot_pool => prot_Q00873  (cytoplasm)
   Genes: CYT2

2600. draw_prot_Q00955
   250.351 prot_pool => prot_Q00955  (cytoplasm)
   Genes: ACC1

2601. draw_prot_Q01217
   94.8682 prot_pool => prot_Q01217  (cytoplasm)
   Genes: ARG5,6

2602. draw_prot_Q01519
   9.7878 prot_pool => prot_Q01519  (cytoplasm)
   Genes: COX12

2603. draw_prot_Q01574
   79.14 prot_pool => prot_Q01574  (cytoplasm)
   Genes: ACS1

2604. draw_prot_Q01662
   43.3728 prot_pool => prot_Q01662  (cytoplasm)
   Genes: MAP1

2605. draw_prot_Q01802
   51.7948 prot_pool => prot_Q01802  (cytoplasm)
   Genes: AAT1

2606. draw_prot_Q01896
   120.316 prot_pool => prot_Q01896  (cytoplasm)
   Genes: ENA2

2607. draw_prot_Q01976
   26.0867 prot_pool => prot_Q01976  (cytoplasm)
   Genes: YSA1

2608. draw_prot_Q02046
   36.2391 prot_pool => prot_Q02046  (cytoplasm)
   Genes: MTD1